553199.9 (emmamglass/PATHGENN): D-Glutamine and D-glutamate metabolism
Organism: Cutibacterium acnes SK137
3 reactions and 5 genes.
The model file names no subsystems; reactions are grouped by the subsystem or pathway that their identifiers have in BiGG, VMH, KEGG or MetaCyc, so a group may be only a fragment of its pathway.
Identifiers like ndk:I601_2734 are KEGG genes, often of other species, which seem to stand in for this genome's matching genes.

reaction | equation | compartment | EC | gene rule | PMID
UDP-N-acetylmuramate:L-alanine ligase (ADP-forming) | L-Alanine + UDP-MurNAc + ATP → UDP-N-acetylmuramoyl-L-alanine + ADP + Phosphate + H+ | cytosol | 6.3.2.8 | ndk:I601_2734 or pak:HMPREF0675_3827 or kal:KALB_7112 | -
UDP-N-acetylmuramoyl-L-alanine:D-glutamate ligase(ADP-forming) | D-Glutamate + UDP-N-acetylmuramoyl-L-alanine + ATP → UDP-N-acetylmuramoyl-L-alanyl-D-glutamate + ADP + Phosphate + H+ | cytosol | 6.3.2.9 | pak:HMPREF0675_3824 | -
Glutamate Racemase | L-Glutamate ⇌ D-Glutamate | cytosol | 5.1.1.3 | pak:HMPREF0675_4725 | -